1207470.4 (emmamglass/Bacterial_Pathogens_GENRE_Database): Butanoate metabolism
Organism: Streptococcus pyogenes M1 476
6 reactions and 8 genes.
The model file names no subsystems; reactions are grouped by the subsystem or pathway that their identifiers have in BiGG, VMH, KEGG or MetaCyc, so a group may be only a fragment of its pathway.
Identifiers like spm:spyM18_0709 are KEGG genes, often of other species, which seem to stand in for this genome's matching genes.

1. (S,S)-Butane-2,3-diol:NAD+ oxidoreductase (rxn01686_c), EC 1.1.1.76
   (S,S)-2,3-Butanediol + NAD <-> NADH + H+ + ACTN  (cytosol)
   Genes: spm:spyM18_0709 or spz:M5005_Spy0534

2. Acetoin:NAD+ oxidoreductase (rxn01685_c), EC 1.1.1.-, 1.1.1.304, 1.1.1.5
   ACTN + NAD <-> DTYL + NADH + H+  (cytosol)
   Genes: spm:spyM18_0709 or spz:M5005_Spy0534

3. (R)-Acetoin:NAD+ oxidoreductase (rxn15373_c), EC 1.1.1.303
   (-)-acetoin + NAD <-> NADH + H+ + DTYL  (cytosol)
   Genes: spm:spyM18_0709 or spz:M5005_Spy0534

4. (R,R)-Butane-2,3-diol:NAD+ oxidoreductase (rxn02112_c), EC 1.1.1.4
   BDOH + NAD <-> NADH + H+ + ACTN  (cytosol)
   Genes: spm:spyM18_0709 or spz:M5005_Spy0534

5. butanal dehydrogenase (rxn34627_c), EC 1.2.1.10, 1.2.1.57, 1.2.1.87
   Butanal + NAD + CoA <-> NADH + H+ + Butyryl-CoA  (cytosol)
   Genes: spz:M5005_Spy0039 or spyo:STAB901_00375

6. Butanoyl-CoA:acetate CoA-transferase (rxn00875_c), EC 2.8.3.8
   Butyryl-CoA + Acetate <-> Butyrate + Acetyl-CoA  (cytosol)
   Genes: spy:SPy_0141 or spy:SPy_1639 or spy:SPy_1638 or spy:SPy_0142

Genes: spy:SPy_0141, spy:SPy_1639, spy:SPy_1638, spy:SPy_0142, spm:spyM18_0709, spz:M5005_Spy0534, spz:M5005_Spy0039, spyo:STAB901_00375